# Lysine biosynthesis - Enterococcus faecium DO
KEGG pathway efu00300
Organism: Enterococcus faecium DO (Prokaryotes > Bacteria > Bacilli > Enterococcus)
Genes are placed on KEGG's reference pathway by orthology. The organism may not use every step.
Class: Metabolism > Amino acid metabolism

Lysine biosynthesis, acetyl-DAP pathway, aspartate => lysine (module M00525, partly present):
1. L-Aspartate => 4-Phospho-L-aspartate. ATP + L-Aspartate <=> ADP + 4-Phospho-L-aspartate (R00480, EC 2.7.2.4). Catalysed by aspartate kinase: lysC (HMPREF0351_10482).
2. 4-Phospho-L-aspartate => L-Aspartate 4-semialdehyde. L-Aspartate 4-semialdehyde + Orthophosphate + NADP+ <=> 4-Phospho-L-aspartate + NADPH + H+ (R02291, EC 1.2.1.11). Catalysed by aspartate-semialdehyde dehydrogenase: asd (HMPREF0351_10481).
3. L-Aspartate 4-semialdehyde => (2S,4S)-4-Hydroxy-2,3,4,5-tetrahydrodipicolinate. L-Aspartate 4-semialdehyde + Pyruvate <=> (2S,4S)-4-Hydroxy-2,3,4,5-tetrahydrodipicolinate + H2O (R10147, EC 4.3.3.7). Catalysed by 4-hydroxy-tetrahydrodipicolinate synthase: dapA (HMPREF0351_10478).
4. (2S,4S)-4-Hydroxy-2,3,4,5-tetrahydrodipicolinate => 2,3,4,5-Tetrahydrodipicolinate. 2,3,4,5-Tetrahydrodipicolinate + NAD+ + H2O <=> (2S,4S)-4-Hydroxy-2,3,4,5-tetrahydrodipicolinate + NADH + H+ (R04198, EC 1.17.1.8). Catalysed by 4-hydroxy-tetrahydrodipicolinate reductase: dapB (HMPREF0351_10479). Alternatively: 2,3,4,5-Tetrahydrodipicolinate + NADP+ + H2O <=> (2S,4S)-4-Hydroxy-2,3,4,5-tetrahydrodipicolinate + NADPH + H+ (R04199, EC 1.17.1.8). Catalysed by 4-hydroxy-tetrahydrodipicolinate reductase: dapB.
5. 2,3,4,5-Tetrahydrodipicolinate => N-Acetyl-L-2-amino-6-oxopimelate. 2,3,4,5-Tetrahydrodipicolinate + Acetyl-CoA + H2O <=> N-Acetyl-L-2-amino-6-oxopimelate + CoA (R04364, EC 2.3.1.89). Catalysed by tetrahydrodipicolinate N-acetyltransferase: dapD (HMPREF0351_10480).
6. N-Acetyl-L-2-amino-6-oxopimelate => N6-Acetyl-LL-2,6-diaminoheptanedioate. N6-Acetyl-LL-2,6-diaminoheptanedioate + 2-Oxoglutarate <=> N-Acetyl-L-2-amino-6-oxopimelate + L-Glutamate (R04467, EC 2.6.1.-). Catalysed by aminotransferase: aspC (HMPREF0351_10484).
7. N6-Acetyl-LL-2,6-diaminoheptanedioate <=> LL-2,6-Diaminoheptanedioate. Reaction R02733. No gene is listed for this step.
8. LL-2,6-Diaminoheptanedioate <=> meso-2,6-Diaminoheptanedioate (R02735, EC 5.1.1.7). Catalysed by diaminopimelate epimerase: dapF (HMPREF0351_10477).
9. meso-2,6-Diaminoheptanedioate => L-Lysine. meso-2,6-Diaminoheptanedioate <=> L-Lysine + CO2 (R00451, EC 4.1.1.20). Catalysed by diaminopimelate decarboxylase: lysA (HMPREF0351_10476).

Further reactions:
N-Succinyl-LL-2,6-diaminoheptanedioate => LL-2,6-Diaminoheptanedioate. N-Succinyl-LL-2,6-diaminoheptanedioate + H2O <=> Succinate + LL-2,6-Diaminoheptanedioate (R02734, EC 3.5.1.18). Catalysed by succinyl-diaminopimelate desuccinylase: HMPREF0351_12062, pepV2 (HMPREF0351_11101).
meso-2,6-Diaminoheptanedioate => UDP-N-acetylmuramoyl-L-alanyl-gamma-D-glutamyl-meso-2,6-diaminopimelate. ATP + UDP-N-acetylmuramoyl-L-alanyl-D-glutamate + meso-2,6-Diaminoheptanedioate <=> ADP + Orthophosphate + UDP-N-acetylmuramoyl-L-alanyl-gamma-D-glutamyl-meso-2,6-diaminopimelate (R02788, EC 6.3.2.13). Catalysed by UDP-N-acetylmuramoyl-L-alanyl-D-glutamate--2,6-diaminopimelate ligase: murE2 (HMPREF0351_12511).
UDP-N-acetylmuramoyl-L-alanyl-gamma-D-glutamyl-meso-2,6-diaminopimelate => UDP-N-acetylmuramoyl-L-alanyl-D-glutamyl-6-carboxy-L-lysyl-D-alanyl-D-alanine. ATP + UDP-N-acetylmuramoyl-L-alanyl-gamma-D-glutamyl-meso-2,6-diaminopimelate + D-Alanyl-D-alanine <=> ADP + Orthophosphate + UDP-N-acetylmuramoyl-L-alanyl-D-glutamyl-6-carboxy-L-lysyl-D-alanyl-D-alanine (R04617, EC 6.3.2.10). Catalysed by UDP-N-acetylmuramoyl-tripeptide--D-alanyl-D-alanine ligase: murF (HMPREF0351_10179).
